SRR9220099.asm1 (Gibbons-Lab/2021_microbiome_course_data): Murein Recycling
Organism: an organism or community that the file does not name
38 reactions and 46 genes.
The model file names no subsystems; reactions are grouped by the subsystem or pathway that their identifiers have in BiGG, VMH, KEGG or MetaCyc, so a group may be only a fragment of its pathway.

reaction | equation | compartment | EC | gene rule | PMID
ALAALAD: D-alanine-D-alanine dipeptidase | D-Alanyl-D-alanine + H2O → 2 D-Alanine | cytosol | 3.4.13.22 | k141_128_7 or k141_62_114 | -
MDDEP2pp: Murein D,D-endopeptidase (murein3px4p) (periplasm) | H2O + Two disacharide linked murein units, tripeptide crosslinked tetrapeptide (A2pm->D-ala) (middle of chain) → Two linked disacharide tetrapeptide and tripeptide murein units (uncrosslinked, middle of chain) | periplasm | - | k141_104_11 or k141_113_110 or k141_119_37 or k141_119_78 or k141_176_48 or k141_217_61 or k141_62_120 | -
MLTGY2pp: Murein lytic transglycosylase (murein4p3p) (periplasm) | Two linked disacharide tetrapeptide and tripeptide murein units (uncrosslinked, middle of chain) → N-Acetyl-D-glucosamine(anhydrous)N-Acetylmuramyl-tripeptide + N-Acetyl-D-glucosamine(anhydrous)N-Acetylmuramyl-tetrapeptide | periplasm | - | k141_151_5 or k141_174_57 or k141_194_10 or k141_223_39 or k141_233_39 or k141_58_29 or k141_61_44 or k141_76_6 | -
AGM3PApp: N-Acetyl-D-glucosamine(anhydrous)N-Acetylmuramyl-tripeptide amidase (periplasm) | N-Acetyl-D-glucosamine(anhydrous)N-Acetylmuramyl-tripeptide + H2O → L-alanine-D-glutamate-meso-2,6-diaminoheptanedioate + N-Acetyl-D-glucosamine(anhydrous)N-Acetylmuramic acid | periplasm | - | k141_223_38 or k141_27_91 or k141_48_51 or k141_98_104 | -
3PEPTabcpp: Tripeptide (LalaDgluMdap) transport via ABC system (periplasm) | L-alanine-D-glutamate-meso-2,6-diaminoheptanedioate [periplasm] + ATP [cytosol] + H2O [cytosol] → L-alanine-D-glutamate-meso-2,6-diaminoheptanedioate [cytosol] + ADP [cytosol] + H+ [cytosol] + Phosphate [cytosol] | several | - | k141_119_80 or k141_119_81 or k141_119_82 or k141_119_83 or (k141_119_80 and k141_119_81 and k141_119_82 and k141_119_83) or (k141_173_17 and k141_205_50 and k141_205_51 and k141_205_52 and k141_205_53) or (k141_205_49 and k141_205_50 and k141_205_51 and k141_205_52 and k141_205_53) | -
LADGMDH: L-alanyl-gamma-D-glutamyl-meso-diaminopimelate hydrolase | L-alanine-D-glutamate-meso-2,6-diaminoheptanedioate + H2O → Meso-2,6-Diaminoheptanedioate + L-alanine-D-glutamate | cytosol | - | k141_173_21 | -
ALAGLUE: L-alanyl-gamma-glutamate epimerase | L-alanine-D-glutamate ⇌ L-alanine-L-glutamate | cytosol | 5.1.1.20 | k141_173_22 | -
LALGP: L-alanyl-gamma-L-glutamate peptidase | L-alanine-L-glutamate + H2O → L-Alanine + L-Glutamate | cytosol | 3.4.13.18 | k141_219_21 or k141_48_115 or k141_98_14 | -
UM3PL: UDP-N-acetylmuramate:L-alanyl-gamma-D-glutamyl-meso-diaminopimelate ligase | L-alanine-D-glutamate-meso-2,6-diaminoheptanedioate + ATP + UDP-N-acetylmuramate → ADP + H+ + Phosphate + UDP-N-acetylmuramoyl-L-alanyl-D-gamma-glutamyl-meso-2,6-diaminopimelate | cytosol | - | k141_98_38 | -
AGMt2pp: GlcNAc-anhMurNAc transport in via proton symport (periplasm) | N-Acetyl-D-glucosamine(anhydrous)N-Acetylmuramic acid [periplasm] + H+ [periplasm] → N-Acetyl-D-glucosamine(anhydrous)N-Acetylmuramic acid [cytosol] + H+ [cytosol] | several | - | k141_62_64 | -
AGMH: N-Acetyl-D-glucosamine(anhydrous)N-Acetylmuramyl beta -1,4-N-acetylglucosaminidase | N-Acetyl-D-glucosamine(anhydrous)N-Acetylmuramic acid + H2O → N-Acetyl-D-glucosamine + 1,6-anhydrous-N-Acetylmuramate | cytosol | - | k141_61_34 or k141_62_94 | -
ACGAMK: N-acetylglucosamine kinase | N-Acetyl-D-glucosamine + ATP → N-Acetyl-D-glucosamine 6-phosphate + ADP + H+ | cytosol | 2.7.1.59 | k141_61_22 | -
ANHMK: 1,6-anhydrous-N-Acetylmuramate kinase | 1,6-anhydrous-N-Acetylmuramate + ATP + H2O → N-acetylmuramate 6-phosphate + ADP + H+ | cytosol | - | k141_104_26 | -
AGM3Pt2pp: GlcNAc-anhMurNAc tripeptide transport in via proton symport (periplasm) | N-Acetyl-D-glucosamine(anhydrous)N-Acetylmuramyl-tripeptide [periplasm] + H+ [periplasm] → N-Acetyl-D-glucosamine(anhydrous)N-Acetylmuramyl-tripeptide [cytosol] + H+ [cytosol] | several | - | k141_62_64 | -
AGM3PA: N-Acetyl-D-glucosamine(anhydrous)N-Acetylmuramyl-tripeptide amidase | N-Acetyl-D-glucosamine(anhydrous)N-Acetylmuramyl-tripeptide + H2O → L-alanine-D-glutamate-meso-2,6-diaminoheptanedioate + N-Acetyl-D-glucosamine(anhydrous)N-Acetylmuramic acid | cytosol | - | k141_174_173 or k141_223_38 | -
AGM3PH: N-Acetyl-D-glucosamine(anhydrous)N-Acetylmuramyl-tripeptide beta -1,4-N-acetylglucosaminidase | N-Acetyl-D-glucosamine(anhydrous)N-Acetylmuramyl-tripeptide + H2O → N-Acetyl-D-glucosamine + 1,6-anhydrous-N-Acetylmuramyl-tripeptide | cytosol | - | k141_61_34 or k141_62_94 | -
AM3PA: Anhydrous-N-Acetylmuramyl-tripeptide amidase | 1,6-anhydrous-N-Acetylmuramyl-tripeptide + H2O → L-alanine-D-glutamate-meso-2,6-diaminoheptanedioate + 1,6-anhydrous-N-Acetylmuramate | cytosol | - | k141_174_173 or k141_223_38 | -
AGM4PApp: N-Acetyl-D-glucosamine(anhydrous)N-Acetylmuramyl-tetrapeptide amidase (periplasm) | N-Acetyl-D-glucosamine(anhydrous)N-Acetylmuramyl-tetrapeptide + H2O → L-alanine-D-glutamate-meso-2,6-diaminoheptanedioate-D-alanine + N-Acetyl-D-glucosamine(anhydrous)N-Acetylmuramic acid | periplasm | - | k141_223_38 or k141_27_91 or k141_48_51 or k141_98_104 | -
4PCPpp: Tetrapeptide L,D-carboxypeptidase (periplasm) | L-alanine-D-glutamate-meso-2,6-diaminoheptanedioate-D-alanine + H2O → L-alanine-D-glutamate-meso-2,6-diaminoheptanedioate + D-Alanine | periplasm | - | k141_119_78 | -
4PEPTabcpp: Tetrapeptide (LalaDgluMdapDala) transport via ABC system (periplasm) | L-alanine-D-glutamate-meso-2,6-diaminoheptanedioate-D-alanine [periplasm] + ATP [cytosol] + H2O [cytosol] → L-alanine-D-glutamate-meso-2,6-diaminoheptanedioate-D-alanine [cytosol] + ADP [cytosol] + H+ [cytosol] + Phosphate [cytosol] | several | - | k141_119_80 or k141_119_81 or k141_119_82 or k141_119_83 or (k141_119_80 and k141_119_81 and k141_119_82 and k141_119_83) or (k141_205_50 and k141_205_51 and k141_205_52 and k141_205_53) or (k141_205_49 and k141_205_50 and k141_205_51 and k141_205_52 and k141_205_53) | -
4PCP: Tetrapeptide L,D-carboxypeptidase | L-alanine-D-glutamate-meso-2,6-diaminoheptanedioate-D-alanine + H2O → L-alanine-D-glutamate-meso-2,6-diaminoheptanedioate + D-Alanine | cytosol | - | k141_58_28 | -
UM4PL: UDP-N-acetylmuramate:L-alanyl-gamma-D-glutamyl-meso-diaminopimelate-D-alanine ligase | L-alanine-D-glutamate-meso-2,6-diaminoheptanedioate-D-alanine + ATP + UDP-N-acetylmuramate → ADP + H+ + Phosphate + UDP-N-acetylmuramoyl-L-alanyl-D-gamma-glutamyl-meso-2,6-diaminopimelate-D-alanine | cytosol | - | k141_98_38 | -
UM4PCP: UDP-N-acetylmuramoyl-L-alanyl-D-gamma-glutamyl-meso-2,6-diaminopimelate-D-alanine L,D-carboxypeptidase | H2O + UDP-N-acetylmuramoyl-L-alanyl-D-gamma-glutamyl-meso-2,6-diaminopimelate-D-alanine → D-Alanine + UDP-N-acetylmuramoyl-L-alanyl-D-gamma-glutamyl-meso-2,6-diaminopimelate | cytosol | - | k141_58_28 | -
AGM4PCPpp: N-Acetyl-D-glucosamine(anhydrous)N-Acetylmuramyl-tetrapeptide L,D-carboxypeptidase (periplasmic) | N-Acetyl-D-glucosamine(anhydrous)N-Acetylmuramyl-tetrapeptide + H2O → D-Alanine + N-Acetyl-D-glucosamine(anhydrous)N-Acetylmuramyl-tripeptide | periplasm | - | k141_119_78 | -
AGM4Pt2pp: GlcNAc-anhMurNAc tetrapeptide transport in via proton symport (periplasm) | N-Acetyl-D-glucosamine(anhydrous)N-Acetylmuramyl-tetrapeptide [periplasm] + H+ [periplasm] → N-Acetyl-D-glucosamine(anhydrous)N-Acetylmuramyl-tetrapeptide [cytosol] + H+ [cytosol] | several | - | k141_62_64 | -
AGM4PA: N-Acetyl-D-glucosamine(anhydrous)N-Acetylmuramyl-tetrapeptide amidase | N-Acetyl-D-glucosamine(anhydrous)N-Acetylmuramyl-tetrapeptide + H2O → L-alanine-D-glutamate-meso-2,6-diaminoheptanedioate-D-alanine + N-Acetyl-D-glucosamine(anhydrous)N-Acetylmuramic acid | cytosol | - | k141_174_173 or k141_223_38 | -
AGM4PCP: N-Acetyl-D-glucosamine(anhydrous)N-Acetylmuramyl-tetrapeptide L,D-carboxypeptidase | N-Acetyl-D-glucosamine(anhydrous)N-Acetylmuramyl-tetrapeptide + H2O → D-Alanine + N-Acetyl-D-glucosamine(anhydrous)N-Acetylmuramyl-tripeptide | cytosol | - | k141_58_28 | -
AGM4PH: N-Acetyl-D-glucosamine(anhydrous)N-Acetylmuramyl-tetrapeptide beta -1,4-N-acetylglucosaminidase | N-Acetyl-D-glucosamine(anhydrous)N-Acetylmuramyl-tetrapeptide + H2O → N-Acetyl-D-glucosamine + 1,6-anhydrous-N-Acetylmuramyl-tetrapeptide | cytosol | - | k141_61_34 or k141_62_94 | -
AM4PA: Anhydrous-N-Acetylmuramyl-tetrapeptide amidase | 1,6-anhydrous-N-Acetylmuramyl-tetrapeptide + H2O → L-alanine-D-glutamate-meso-2,6-diaminoheptanedioate-D-alanine + 1,6-anhydrous-N-Acetylmuramate | cytosol | - | k141_174_173 or k141_223_38 | -
AM4PCP: Anhydrous-N-Acetylmuramyl-tetrapeptide L,D-carboxypeptidase | 1,6-anhydrous-N-Acetylmuramyl-tetrapeptide + H2O → D-Alanine + 1,6-anhydrous-N-Acetylmuramyl-tripeptide | cytosol | - | k141_58_28 | -
MDDEP3pp: Murein D,D-endopeptidase (murein5px4p) (periplasm) | H2O + Two disacharide linked murein units, pentapeptide crosslinked tetrapeptide (A2pm->D-ala) (middle of chain) → Two linked disacharide pentapeptide and tetrapeptide murein units (uncrosslinked, middle of chain) | periplasm | - | k141_104_11 or k141_113_110 or k141_119_37 or k141_119_78 or k141_176_48 or k141_217_61 or k141_62_120 | -
MDDEP4pp: Murein D,D-endopeptidase (murein4px4px4p) (periplasm) | H2O + Three disacharide linked murein units (tetrapeptide crosslinked tetrapeptide (A2pm->D-ala) & tetrapeptide corsslinked tetrapeptide (A2pm->D-ala)) (middle of chain) → Three disacharide linked murein units (tetrapeptide crosslinked tetrapeptide (A2pm->D-ala), one uncrosslinked tetrapaptide) (middle of chain) | periplasm | - | k141_104_11 or k141_113_110 or k141_119_37 or k141_119_78 or k141_176_48 or k141_217_61 or k141_62_120 | -
MLTGY4pp: Murein lytic transglycosylase (murein4px4p4p) (periplasm) | Three disacharide linked murein units (tetrapeptide crosslinked tetrapeptide (A2pm->D-ala), one uncrosslinked tetrapaptide) (middle of chain) → N-Acetyl-D-glucosamine(anhydrous)N-Acetylmuramyl-tetrapeptide + Two disacharide linked murein units, tetrapeptide corsslinked tetrapeptide (A2pm->D-ala) (middle of chain) | periplasm | - | k141_151_5 or k141_174_57 or k141_194_10 or k141_223_39 or k141_233_39 or k141_58_29 or k141_61_44 or k141_76_6 | -
MDDEP1pp: Murein D,D-endopeptidase (murein4px4p) (periplasm) | H2O + Two disacharide linked murein units, tetrapeptide corsslinked tetrapeptide (A2pm->D-ala) (middle of chain) → Two linked disacharide tetrapeptide murein units (uncrosslinked, middle of chain) | periplasm | - | k141_104_11 or k141_113_110 or k141_119_37 or k141_119_78 or k141_176_48 or k141_217_61 or k141_62_120 | -
MLTGY1pp: Murein lytic transglycosylase (murein4p4p) (periplasm) | Two linked disacharide tetrapeptide murein units (uncrosslinked, middle of chain) → 2 N-Acetyl-D-glucosamine(anhydrous)N-Acetylmuramyl-tetrapeptide | periplasm | - | k141_151_5 or k141_174_57 or k141_194_10 or k141_223_39 or k141_233_39 or k141_58_29 or k141_61_44 or k141_76_6 | -
MLDEP1pp: Murein L,D-endopeptidase (murein3px3p) (periplasm) | H2O + Two disacharide linked murein units, tripeptide crosslinked tripeptide (A2pm->A2pm) (middle of chain) → Two linked disacharide tripeptide murein units (uncrosslinked, middle of chain) | periplasm | - | k141_175_31 or k141_176_48 or k141_217_61 or k141_27_19 | -
MLTGY3pp: Murein lytic transglycosylase (murein3p3p) (periplasm) | Two linked disacharide tripeptide murein units (uncrosslinked, middle of chain) → 2 N-Acetyl-D-glucosamine(anhydrous)N-Acetylmuramyl-tripeptide | periplasm | - | k141_151_5 or k141_174_57 or k141_194_10 or k141_223_39 or k141_233_39 or k141_58_29 or k141_61_44 or k141_76_6 | -
MLDEP2pp: Murein L,D-endopeptidase (murein5px3p) (periplasm) | H2O + Two disacharide linked murein units, pentapeptide corsslinked tripeptide (A2pm->A2pm) (middle of chain) → Two linked disacharide pentapeptide and tripeptide murein units (uncrosslinked, middle of chain) | periplasm | - | k141_175_31 or k141_176_48 or k141_217_61 or k141_27_19 | -